One subsystem of reference_database_500 (csiro/PLUM), a genome-scale metabolic model of Pseudomonas aeruginosa PAO1: 34 reactions and 13 genes.
The model file names no subsystems; reactions are grouped by the subsystem or pathway that their identifiers have in BiGG, VMH, KEGG or MetaCyc, so a group may be only a fragment of its pathway.

1. L-aspartate transport in via proton symport
   L-Aspartate [extracellular space] + H+ [extracellular space] <=> L-Aspartate [cytosol] + H+ [cytosol]
   Genes: gltP [PA5479]

2. choline transport in via proton symport
   Choline [extracellular space] + H+ [extracellular space] => Choline [cytosol] + H+ [cytosol]
   Genes: PA5291 or betT1 [PA5375] or PA3933

3. CO2 transport out via diffusion
   CO2 [extracellular space] <=> CO2 [cytosol]

4. Glycoaldehydye reversible transport
   Glycolaldehyde [extracellular space] <=> Glycolaldehyde [cytosol]

5. L-glutamate transport in/out via proton symporter
   L-Glutamate [extracellular space] + H+ [extracellular space] <=> L-Glutamate [cytosol] + H+ [cytosol]
   Genes: gltP [PA5479]

6. nitrogen transport diffusion
   N2 [cytosol] <=> N2 [extracellular space]

7. ammonium transport via diffusion
   Ammonium [extracellular space] <=> Ammonium [cytosol]
   Genes: amtB [PA5287] or PA3039 or amtB [PA5287]

8. O2 transport in via diffusion
   O2 [extracellular space] <=> O2 [cytosol]

9. pyruvate reversible transport via proton symport
   Pyruvate [extracellular space] + H+ [extracellular space] <=> H+ [cytosol] + Pyruvate [cytosol]

10. succinate transport via proton symport (2 H)
   Succinate [extracellular space] + 2 H+ [extracellular space] => 2 H+ [cytosol] + Succinate [cytosol]
   Genes: (PA0886 and PA0884 and PA0885) or (PA5169 and PA5167 and PA5168)

11. urea reversible transport via proton symport (2 H+)
   Urea [extracellular space] + 2 H+ [extracellular space] <=> 2 H+ [cytosol] + Urea [cytosol]
   Genes: PA1497

12. Transport of 1-Palmitoleoylglycerophosphocholine (Delta 9), Vescicular
   1-Palmitoleoylglycerophosphocholine (Delta 9) [extracellular space] => 1-Palmitoleoylglycerophosphocholine (Delta 9) [cytosol]

13. Transport of 1-Pentadecanoylglycerophosphocholine, Sn1-Lpc (15:0)
   1-Pentadecanoylglycerophosphocholine, Sn1-Lpc (15:0) [cytosol] + ATP [cytosol] + H2O [cytosol] => 1-Pentadecanoylglycerophosphocholine, Sn1-Lpc (15:0) [extracellular space] + ADP [cytosol] + H+ [cytosol] + Phosphate [cytosol]

14. L lysine reversible transport via proton symport
   H+ [extracellular space] + L-Lysine [extracellular space] => H+ [cytosol] + L-Lysine [cytosol]

15. Phosphatidylethanolamine transport
   Phosphatidylethanolamine [extracellular space] => Phosphatidylethanolamine [cytosol]

16. Secretion of 19-Hydroxyandrost-4-Ene-3, 17-Dione
   19-Hydroxyandrost-4-Ene-3,17-Dione [cytosol] => 19-Hydroxyandrost-4-Ene-3,17-Dione [extracellular space]

17. Sph1p transport
   Sphinganine 1 phosphate C18H39NO5P [cytosol] => Sphinganine 1 phosphate C18H39NO5P [extracellular space]

18. 3-Dehydrochenodeoxycholic acid ABC bile acid transporter
   3-Dehydrochenodeoxychollyc acid; 7oxo-3alpha-hydroxy-5beta-cholan-24-oic acid [cytosol] + ATP [cytosol] + H2O [cytosol] => 3-Dehydrochenodeoxychollyc acid; 7oxo-3alpha-hydroxy-5beta-cholan-24-oic acid [extracellular space] + ADP [cytosol] + H+ [cytosol] + Phosphate [cytosol]

19. Transport of 1-Methylnicotinamide
   1 Methylnicotinamide C7H9N2O [extracellular space] => 1 Methylnicotinamide C7H9N2O [cytosol]

20. Transport for Beta-Hydroxy-Beta-Methylbutyrate
   Beta-hydroxy-beta-methylbutyrate [cytosol] => Beta-hydroxy-beta-methylbutyrate [extracellular space]

21. Transport of Hexadecanediocacid by FATP
   Hexadecanediocacid [cytosol] + ATP [cytosol] + H2O [cytosol] => Hexadecanediocacid [extracellular space] + ADP [cytosol] + H+ [cytosol] + Phosphate [cytosol]

22. Concentrative Nucleoside Transporter (CNT) TCDB:2.A.41.2.3
   Deoxyadenosine [extracellular space] + Sodium [extracellular space] => Deoxyadenosine [cytosol] + Sodium [cytosol]

23. Major Facilitator(MFS) TCDB:2.A.1.13.1
   Butyrate (n-C4:0) [cytosol] + Pyruvate [extracellular space] => Butyrate (n-C4:0) [extracellular space] + Pyruvate [cytosol]

24. Transport of Leucylglycine by the apical PEPT1 amino acid transporters across the brush border cells of the enterocytes of the intestine and renal cells
   Leucylglycine [extracellular space] + H+ [extracellular space] => Leucylglycine [cytosol] + H+ [cytosol]

25. Hypoxanthine reversible transport via proton symport
   Hypoxanthine [extracellular space] + H+ [extracellular space] => H+ [cytosol] + Hypoxanthine [cytosol]

26. Transport of 1-Myristoylglycerophosphoethanolamine (C14:0 Pe), Vescicular
   1-Myristoylglycerophosphoethanolamine (C14:0 Pe) [extracellular space] => 1-Myristoylglycerophosphoethanolamine (C14:0 Pe) [cytosol]

27. Major Facilitator(MFS) TCDB:2.A.1.44.1
   L-Asparagine [extracellular space] => L-Asparagine [cytosol]

28. Amino Acid-Polyamine-Organocation (APC) TCDB:2.A.3.8.15
   Ornithine [extracellular space] + L-Asparagine [cytosol] => Ornithine [cytosol] + L-Asparagine [extracellular space]

29. Y+LAT2 Utilized transport
   L-Arginine [cytosol] + L-Asparagine [extracellular space] + Sodium [extracellular space] => L-Arginine [extracellular space] + L-Asparagine [cytosol] + Sodium [cytosol]

30. Sodium-driven chloride bicarbonate exchanger
   Bicarbonate [extracellular space] + Chloride [cytosol] + Sodium [extracellular space] => Chloride [extracellular space] + Bicarbonate [cytosol] + Sodium [cytosol]

31. Resistance-Nodulation-Cell Division (RND) TCDB:2.A.60.1.5
   S-glutathionyl-ethacrynic-acid [cytosol] + Prostaglandin-d1 [extracellular space] + Bicarbonate [cytosol] => S-glutathionyl-ethacrynic-acid [extracellular space] + Prostaglandin-d1 [cytosol] + Bicarbonate [extracellular space]

32. Amino Acid-Polyamine-Organocation (APC) TCDB:2.A.3.8.1
   L-Glutamine [extracellular space] + L-Isoleucine [cytosol] => L-Glutamine [cytosol] + L-Isoleucine [extracellular space]

33. Y+LAT2 Utilized transport
   L-Glutamine [cytosol] + L-Leucine [extracellular space] + Sodium [extracellular space] => L-Glutamine [extracellular space] + L-Leucine [cytosol] + Sodium [cytosol]

34. Y+LAT2 Utilized transport
   L-Histidine [cytosol] + L-Isoleucine [extracellular space] + Sodium [extracellular space] => L-Histidine [extracellular space] + L-Isoleucine [cytosol] + Sodium [cytosol]

Genes: gltP, PA5291, betT1, PA3933, amtB, PA3039, PA0886, PA0884, PA0885, PA5169, PA5167, PA5168, PA1497

Subsystem: Transport, extracellular